One subsystem of Path2Models BMID000000140950, a genome-scale metabolic model of Blastococcus saxobsidens (strain DD2): 2 reactions and 1 gene.
The model assigns no subsystems; reactions are grouped by the KEGG pathway of their KEGG reaction, so a group may be only a fragment of its pathway. Arrows are two-way because the pipeline did not curate directions.

1. Glutathione: 15-HPETE oxidoreductase, EC 1.11.1.9
   15(S)-HPETE(1-) + 2 glutathione ⇌ glutathione disulfide(2-) + H2O + 15(S)-HETE(1-)  (intracellular)
   Genes: BLASA_4753
   KEGG R07035

2. Glutathione: 5-HPETE oxidoreductase, EC 1.11.1.9
   2 glutathione + 5(S)-HPTE ⇌ glutathione disulfide(2-) + H2O + 5-hydroxy-6E,8Z,11Z,14Z-icosatetraenoate  (intracellular)
   Genes: BLASA_4753
   KEGG R07034

Subsystem: Arachidonic acid metabolism